P2_E7 (Mvgnu/glyclact): Nitrogen metabolism
Organism: an organism or community that the file does not name
10 reactions and 6 genes.
The model file names no subsystems; reactions are grouped by the subsystem or pathway that their identifiers have in BiGG, VMH, KEGG or MetaCyc, so a group may be only a fragment of its pathway.

- Dopamine + H2O + O2 => 3,4-Dihydroxyphenylacetaldehyde + Hydrogen peroxide + Ammonium in the periplasm. 4-(2-Aminoethyl)-1,2-benzenediol:oxygen oxidoreductase(deaminating)(flavin-containing) (EC 1.4.3.21, 1.4.3.4, 1.4.9.2, 1.4.99.4), no gene assigned. Rhea 27946, 27947; KEGG R04300; MetaNetX MNXR94989.
- Agmatine + H2O => N-Carbamoylputrescine + Ammonium in the cytosol. Agmatine deaminase (EC 3.5.3.12), encoded by HLNFMLOO_00441. Rhea 18037, 18038; KEGG R01416; MetaNetX MNXR95529.
- N-Carbamoylputrescine + 2 H2O + H+ => Bicarbonate + Ammonium + Putrescine in the cytosol. N-carbamoylputrescine amidohydrolase, encoded by HLNFMLOO_03617. MetaNetX MNXR96483.
- Allantoin + H2O => Allantoate + H+ in the cytosol. Allantoinase (EC 3.5.2.5), encoded by HLNFMLOO_02339 or HLNFMLOO_03871. Rhea 30819, 30820; MetaNetX MNXR95769.
- L-Glutamate + H2O + NAD+ <=> 2-Oxoglutarate + 2 H+ + NADH + Ammonia in the cytosol. Glutamate dehydrogenase (NAD) (EC 1.4.1.2, 1.4.1.3, 1.4.1.4), encoded by HLNFMLOO_03116. Rhea 15133, 15134; KEGG R00243; MetaNetX MNXR100085.
- CO2 + 5,10-Methylenetetrahydrofolate + NADH + Ammonium => Glycine + NAD+ + 5,6,7,8-Tetrahydrofolate in the cytosol. Glycine cleavage system, cytosol (EC 1.4.4.2, 1.8.1.4, 2.1.2.10), encoded by HLNFMLOO_04209. Rhea 27758, 27759; KEGG R01221; MetaNetX MNXR100330.
- H+ + NADH + 2 Nitric oxide => H2O + Nitrous oxide + NAD+ in the cytosol. NADH:flavorubredoxin oxidoreductase (EC 1.7.1.14), no gene assigned. Rhea 29607, 29608; KEGG R02492; MetaNetX MNXR101954.
- Oxalureate + Phosphate => Carbamoyl phosphate + Oxamate in the cytosol. Oxamate transcarbamoylase (EC 2.1.3.5), no gene assigned. Rhea 22984, 22985; KEGG R02937; MetaNetX MNXR102236.
- H2O + O2 + Phenethylamine => Hydrogen peroxide + Ammonium + Phenylacetaldehyde in the periplasm. Phenethylamine oxidase (EC 1.4.3.21, 1.4.3.22, 1.4.3.4, 1.4.3.6), no gene assigned. Rhea 25265, 25266; KEGG R02613; MetaNetX MNXR102461.
- H2O + O2 + Tyramine => 4-Hydroxyphenylacetaldehyde + Hydrogen peroxide + Ammonium in the periplasm. Tyramine:oxygen oxidoreductase(deaminating)(flavin-containing) (periplasm) (EC 1.4.3.21, 1.4.3.22, 1.4.3.4, 1.4.9.2, 1.4.99.4), no gene assigned. Rhea 30591, 30592; KEGG R02382; MetaNetX MNXR104996.